One subsystem of KBase model GCF_000007925.1, a genome-scale metabolic model of Prochlorococcus marinus subsp. marinus str. CCMP1375: 5 reactions and 9 genes.
The model file names no subsystems; reactions are grouped by the subsystem or pathway that their identifiers have in BiGG, VMH, KEGG or MetaCyc, so a group may be only a fragment of its pathway.

- ATP + D-Ribulose5-phosphate ⇌ ADP + H+ + D-Ribulose 1,5-bisphosphate in the cytosol. ATP:D-ribulose-5-phosphate 1-phosphotransferase (EC 2.7.1.19), encoded by Pro_0861. KEGG R01523.
- H2O + CO2 + D-Ribulose 1,5-bisphosphate ⇌ 2 H+ + 2 3-Phosphoglycerate in the cytosol. 3-phospho-D-glycerate carboxy-lyase (dimerizing; D-ribulose-1,5-bisphosphate-forming) (EC 4.1.1.39), encoded by Pro_0551 or Pro_0552. KEGG R00024.
- Sedoheptulose 1,7-bisphosphate ⇌ Glycerone-phosphate + D-Erythrose4-phosphate in the cytosol. Sedoheptulose 1,7-bisphosphate D-glyceraldehyde-3-phosphate-lyase (EC 4.1.2.-, 4.1.2.13), encoded by Pro_0855 or Pro_0856. KEGG R01829.
- D-fructose-6-phosphate + Glyceraldehyde3-phosphate ⇌ D-Xylulose5-phosphate + D-Erythrose4-phosphate in the cytosol. D-Fructose 6-phosphate:D-glyceraldehyde-3-phosphate glycolaldehyde transferase (EC 2.2.1.1), encoded by Pro_1770 or Pro_1281 or Pro_1280. KEGG R01067.
- H2O + Sedoheptulose 1,7-bisphosphate → Phosphate + Sedoheptulose7-phosphate in the cytosol. Sedoheptulose 1,7-bisphosphate 1-phosphohydrolase (EC 3.1.3.11, 3.1.3.37), encoded by Pro_0840. KEGG R01845.

Genes: Pro_0861, Pro_0855, Pro_0856, Pro_0840, Pro_0551, Pro_0552, Pro_1770, Pro_1281, Pro_1280

Subsystem: Carbon fixation in photosynthetic organisms